Pyrimidine metabolism in Oribacterium parvum ACB1
Subsystem of 796943.122 (emmamglass/ProbioticsAndWomensHealth), a genome-scale metabolic model of Oribacterium parvum ACB1. It holds 54 reactions and 42 genes.
The model file names no subsystems; reactions are grouped by the subsystem or pathway that their identifiers have in BiGG, VMH, KEGG or MetaCyc, so a group may be only a fragment of its pathway.
The model names genes by KEGG entries, such as cle:Clole_1142. These are probably homologs, not this organism's own genes.

1. Cytidylate Kinase, EC 2.7.4.14, 2.7.4.25
   ATP + CMP + H+ <=> ADP + CDP  (cytosol)
   Genes: cle:Clole_1142 or byl:A4V09_05905

2. 2'-Deoxycytidine diphosphate:oxidized-thioredoxin 2'-oxidoreductase, EC 1.17.4.1
   CDP + trdrd <=> dCDP + H2O + trdox  (cytosol)
   Genes: euu:ADJ67_04710 or amt:Amet_4520 or euu:ADJ67_04705

3. Cytidylate Kinase, EC 2.7.4.14, 2.7.4.25
   dCMP + ATP + H+ <=> ADP + dCDP  (cytosol)
   Genes: cle:Clole_1142 or byl:A4V09_05905

4. dCTP:cytidine 5'-phosphotransferase, EC 2.7.1.48
   dCTP + Cytidine <=> CMP + H+ + dCDP  (cytosol)
   Genes: cso:CLS_28400

5. dCTP:uridine 5'-phosphotransferase, EC 2.7.1.48
   Uridine + dCTP <=> H+ + UMP + dCDP  (cytosol)
   Genes: cso:CLS_28400

6. Ump Kinase, EC 2.7.4.14, 2.7.4.22, 2.7.4.4
   ATP + H+ + UMP <=> ADP + UDP  (cytosol)
   Genes: cle:Clole_1142 or cso:CLS_24320 or byl:A4V09_05905

7. Rxnqt-4150, EC 3.1.3.5
   H2O + UMP => Phosphate + Uridine  (cytosol)
   Genes: bana:BARAN1_0251

8. Uridine:Phosphate Alpha-D-Ribosyltransferase, EC 2.4.2.2, 2.4.2.3
   Uridine + Phosphate <=> Uracil + Ribose 1-phosphate  (cytosol)
   Genes: spoa:EQM13_03920 or bpro:PMF13cell1_05101 or cbt:CLH_3244

9. deoxyuridine:orthophosphate 2-deoxy-D-ribosyltransferase, EC 2.4.2.1, 2.4.2.23, 2.4.2.3
   Deoxyuridine + Phosphate <=> Uracil + deoxyribose-1-phosphate  (cytosol)
   Genes: spoa:EQM13_03920 or bpro:PMF13cell1_05101 or anr:Ana3638_17820 or cbt:CLH_3244

10. UMP diphosphorylase, EC 2.4.2.9
   Uracil + PRPP => PPi + H+ + UMP  (cytosol)
   Genes: cbol:CGC65_15795

11. ITP:uridine 5'-phosphotransferase, EC 2.7.1.48
   ITP + Uridine <=> IDP + H+ + UMP  (cytosol)
   Genes: cso:CLS_28400

12. ITP:cytidine 5'-phosphotransferase, EC 2.7.1.48
   ITP + Cytidine <=> CMP + H+ + IDP  (cytosol)
   Genes: cso:CLS_28400

13. dUTP:uridine 5'-phosphotransferase, EC 2.7.1.48
   Uridine + dUTP <=> H+ + UMP + dUDP  (cytosol)
   Genes: cso:CLS_28400

14. dGTP:uridine 5'-phosphotransferase, EC 2.7.1.48
   dGTP + Uridine <=> H+ + UMP + dGDP  (cytosol)
   Genes: cso:CLS_28400

15. GTP:uridine 5'-phosphotransferase, EC 2.7.1.48
   GTP + Uridine <=> GDP + H+ + UMP  (cytosol)
   Genes: cso:CLS_28400

16. UTP:uridine 5'-phosphotransferase, EC 2.7.1.48
   UTP + Uridine <=> UDP + H+ + UMP  (cytosol)
   Genes: cso:CLS_28400

17. dTTP:uridine 5'-phosphotransferase, EC 2.7.1.48
   Uridine + TTP <=> H+ + UMP + dTDP  (cytosol)
   Genes: cso:CLS_28400

18. ATP:uridine 5'-phosphotransferase, EC 2.7.1.48
   ATP + Uridine <=> ADP + H+ + UMP  (cytosol)
   Genes: cso:CLS_28400

19. dATP:uridine 5'-phosphotransferase, EC 2.7.1.48
   dATP + Uridine <=> H+ + UMP + dADP  (cytosol)
   Genes: cso:CLS_28400

20. dATP:cytidine 5'-phosphotransferase, EC 2.7.1.48
   dATP + Cytidine <=> CMP + H+ + dADP  (cytosol)
   Genes: cso:CLS_28400

21. dTTP:cytidine 5'-phosphotransferase, EC 2.7.1.48
   TTP + Cytidine <=> dTDP + CMP + H+  (cytosol)
   Genes: cso:CLS_28400

22. ATP:dTMP phosphotransferase, EC 2.7.4.12, 2.7.4.13, 2.7.4.9
   ATP + H+ + dTMP <=> ADP + dTDP  (cytosol)

23. dGTP:cytidine 5'-phosphotransferase, EC 2.7.1.48
   dGTP + Cytidine <=> CMP + H+ + dGDP  (cytosol)
   Genes: cso:CLS_28400

24. 2'-Deoxyuridine 5'-diphosphate:oxidized-thioredoxin, EC 1.17.4.1
   UDP + trdrd <=> dUDP + trdox + H2O  (cytosol)
   Genes: euu:ADJ67_04710 or amt:Amet_4520 or euu:ADJ67_04705

25. dUTP:cytidine 5'-phosphotransferase, EC 2.7.1.48
   dUTP + Cytidine <=> CMP + H+ + dUDP  (cytosol)
   Genes: cso:CLS_28400

26. Thioredoxin Reductase (Nadph), EC 1.6.4.5, 1.8.1.9
   NADPH + H+ + trdox <=> NADP + trdrd  (cytosol)
   Genes: txy:Thexy_0250 or gha:NCTC10459_00285 or lua:D4A81_12090 or csci:HDCHBGLK_02785 or mphl:MPHLCCUG_02876

27. Uracil,Fmnh2:Oxygen Oxidoreductase (Uracil Hydroxylating, Ring-Opening), EC 1.14.99.46
   O2 + Uracil + FMNH2 => (2Z)-3-(carbamoylamino)prop-2-eneperoxoic acid + FMN  (cytosol)
   Genes: ebi:EbC_11530

28. Cytidine Deaminase, EC 3.5.4.5
   H2O + H+ + Cytidine <=> NH3 + Uridine  (cytosol)
   Genes: bhu:bhn_I1267

29. CARBPSYN-RXN, EC 6.3.5.5
   H2O + 2 ATP + L-Glutamine + H2CO3 => Carbamoylphosphate + 2 ADP + Phosphate + L-Glutamate + 2 H+  (cytosol)
   Genes: haxi:HAALTHF_04080n or cbol:CGC65_03505

30. ASPCARBTRANS-RXN, EC 2.1.3.2
   L-Aspartate + Carbamoylphosphate => Phosphate + H+ + N-Carbamoyl-L-aspartate  (cytosol)
   Genes: lbw:C3V36_02255 or ehl:EHLA_2259 or smag:AN936_04810

31. Dihydroorotase, EC 3.5.2.3
   N-Carbamoyl-L-aspartate + H+ <=> S-Dihydroorotate + H2O  (cytosol)
   Genes: ova:OBV_06670

32. (S)-Dihydroorotate:Nad+ Oxidoreductase, EC 1.3.1.14, 1.3.3.2
   NAD + S-Dihydroorotate <=> Orotate + NADH + H+  (cytosol)
   Genes: mfs:MFS40622_1530 or cpro:CPRO_23590

33. OPRT, EC 2.4.2.10
   PPi + H+ + Orotidylic acid <=> PRPP + Orotate  (cytosol)
   Genes: afd:Alfi_2314

34. Dihydropyrimidinase, EC 3.5.2.2
   Hydrouracil + H2O <=> H+ + 3-Ureidopropanoate  (cytosol)
   Genes: lua:D4A81_10545

35. Beta-ureidopropionase, EC 3.5.1.6
   3-Ureidopropanoate + H2O + 2 H+ => beta-Alanine + CO2 + NH3  (cytosol)
   Genes: rbn:RBXJA2T_00395

36. 5,6-Dihydrothymine amidohydrolase, EC 3.5.2.2
   Dihydrothymine + H2O <=> 3-Ureidoisobutyrate + H+  (cytosol)
   Genes: lua:D4A81_10545

37. 3-Ureidoisobutyrate amidohydrolase, EC 3.5.1.6
   3-Ureidoisobutyrate + H2O + 2 H+ => L-3-Amino-isobutyrate + CO2 + NH3  (cytosol)
   Genes: rbn:RBXJA2T_00395

38. 5'-Nucleotidase (Dcmp), EC 3.1.3.-, 3.1.3.5
   H2O + dCMP => Deoxycytidine + Phosphate  (cytosol)
   Genes: bana:BARAN1_0251 or bhu:bhn_I1826

39. Deoxycytidine aminohydrolase, EC 3.5.4.14, 3.5.4.5
   H2O + H+ + Deoxycytidine <=> NH3 + Deoxyuridine  (cytosol)
   Genes: bhu:bhn_I1267

40. Cytidine-5'-Monophosphate Phosphohydrolase, EC 3.1.3.5, 3.1.3.91
   H2O + CMP => Phosphate + Cytidine  (cytosol)
   Genes: bana:BARAN1_0251

41. Cytidine ribohydrolase, EC 3.2.2.-, 3.2.2.8
   Cytidine + H2O <=> Cytosine + beta-D-Ribofuranose  (cytosol)
   Genes: lbw:C3V36_05240

42. Cytosine aminohydrolase, EC 3.5.4.1
   H2O + H+ + Cytosine => NH3 + Uracil  (cytosol)
   Genes: loki:Lokiarch_40350

43. ATP:cytidine 5'-phosphotransferase, EC 2.7.1.-, 2.7.1.213, 2.7.1.48
   ATP + Cytidine <=> ADP + CMP + H+  (cytosol)
   Genes: cbt:CLH_3246 or cso:CLS_28400

44. UTP:cytidine 5'-phosphotransferase, EC 2.7.1.48
   UTP + Cytidine <=> UDP + CMP + H+  (cytosol)
   Genes: cso:CLS_28400

45. GTP:cytidine 5'-phosphotransferase, EC 2.7.1.-, 2.7.1.48
   GTP + Cytidine <=> GDP + CMP + H+  (cytosol)
   Genes: cso:CLS_28400

46. 5'-nucleotidase (dTMP), EC 3.1.3.35, 3.1.3.5
   dTMP + H2O => Thymidine + Phosphate  (cytosol)
   Genes: bana:BARAN1_0251 or bhu:bhn_I1826

47. ODCase, EC 4.1.1.23
   Orotidylic acid + H+ => CO2 + UMP  (cytosol)
   Genes: cia:BEN51_06950

48. Dutp Pyrophosphatase, EC 3.6.1.19, 3.6.1.23
   dUTP + H2O => PPi + 2 H+ + dUMP  (cytosol)
   Genes: bhu:bhn_I2211 or rix:RO1_23470

49. 5'-Nucleotidase (Dump), EC 3.1.3.5
   dUMP + H2O => Phosphate + Deoxyuridine  (cytosol)
   Genes: bana:BARAN1_0251 or bhu:bhn_I1826

50. Dcmp Aminohydrolase, EC 3.5.4.12
   H2O + H+ + dCMP <=> NH3 + dUMP  (cytosol)
   Genes: cso:CLS_34070

51. 3-Hydroxypropionate:Nadp+ Oxidoreductase, EC 1.1.1.-, 1.1.1.298
   Hydracrylic acid + NADP <=> 3-Oxopropanoate + NADPH + H+  (cytosol)
   Genes: amyt:AMYT_0392 or cfus:CYFUS_000213

52. CTP synthase, EC 6.3.4.2
   H2O + ATP + L-Glutamine + UTP => ADP + Phosphate + L-Glutamate + CTP + 2 H+  (cytosol)
   Genes: hhm:BN341_18130

53. Utp:Ammonia Ligase (Adp-Forming), EC 6.3.4.2
   ATP + NH3 + UTP => ADP + Phosphate + CTP + 2 H+  (cytosol)
   Genes: hhm:BN341_18130

54. 5-Methylcytosine aminohydrolase, EC 3.5.4.1
   5-Methylcytosine + H2O + H+ <=> Thymine + NH3  (cytosol)
   Genes: loki:Lokiarch_40350